AGORA2 Acinetobacter baumannii AB 2007 16 27 01: Transport, periplasmatic (part 1 of 2)
Organism: Acinetobacter baumannii AB 2007 16 27 01
310 reactions.

1. 2-Hydroxyphenylacetate diffusion extracellular to periplasm
   2-Hydroxyphenylacetate [extracellular space] <=> 2-Hydroxyphenylacetate [periplasm]

2. 2-Hydroxyphenylacetate transport in via proton symport reversible, periplasmatic
   2-Hydroxyphenylacetate [periplasm] + H+ [periplasm] <=> 2-Hydroxyphenylacetate [cytosol] + H+ [cytosol]

3. 4-Aminobutanoate diffusion extracellular to periplasm
   4-Aminobutanoate [extracellular space] <=> 4-Aminobutanoate [periplasm]

4. Transport of 4-Aminobutyrate  via Proton Symport, Reversible, periplasmatic
   4-Aminobutanoate [periplasm] + H+ [periplasm] <=> 4-Aminobutanoate [cytosol] + H+ [cytosol]

5. 4-hydroxyphenylacetate diffusion extracellular to periplasm
   4-hydroxyphenylacetate [extracellular space] <=> 4-hydroxyphenylacetate [periplasm]

6. hydroxyphenylacetate transport in via proton symporter, periplasmatic
   4-hydroxyphenylacetate [periplasm] + H+ [periplasm] <=> 4-hydroxyphenylacetate [cytosol] + H+ [cytosol]

7. 7-Aminoclonazepam diffusion extracellular to periplasm
   7-Aminoclonazepam [extracellular space] <=> 7-Aminoclonazepam [periplasm]

8. 7-Aminoclonazepam transport, reversible, hypothetical reaction, periplasmatic
   7-Aminoclonazepam [periplasm] <=> 7-Aminoclonazepam [cytosol]

9. acetoacetate diffusion extracellular to periplasm
   Acetoacetate [extracellular space] <=> Acetoacetate [periplasm]

10. Acetoacetate Transport via Proton Symport, periplasmatic
   Acetoacetate [periplasm] + H+ [periplasm] <=> Acetoacetate [cytosol] + H+ [cytosol]

11. acetaldehyde diffusion extracellular to periplasm
   Acetaldehyde [extracellular space] <=> Acetaldehyde [periplasm]

12. Acetaldehyde Reversible Transport, periplasmatic
   Acetaldehyde [periplasm] <=> Acetaldehyde [cytosol]

13. N-acetyl-D-glucosamine diffusion extracellular to periplasm
   N-acetyl-D-glucosamine [extracellular space] <=> N-acetyl-D-glucosamine [periplasm]

14. N-Acetyl-D-glucosamine transport via PEP:Pyr PTS, periplasmatic
   N-acetyl-D-glucosamine [periplasm] + Phosphoenolpyruvate [cytosol] => N-acetyl-D-glucosamine 6-phosphate(2-) [cytosol] + Pyruvate [cytosol]

15. acetate diffusion extracellular to periplasm
   Acetate [extracellular space] <=> Acetate [periplasm]

16. acetate transporter, periplasmatic
   Acetate [periplasm] <=> Acetate [cytosol]

17. Adenine diffusion extracellular to periplasm
   Adenine [extracellular space] <=> Adenine [periplasm]

18. Adenosylcobalamin diffusion extracellular to periplasm
   Adenosylcobalamin [extracellular space] <=> Adenosylcobalamin [periplasm]

19. Adenosylcobalamin transport via ABC system, periplasmatic
   Adenosylcobalamin [periplasm] + ATP [cytosol] + H2O [cytosol] => Adenosylcobalamin [cytosol] + ADP [cytosol] + H+ [cytosol] + phosphate [cytosol]

20. 2-Oxoglutarate diffusion extracellular to periplasm
   2-Oxoglutarate [extracellular space] <=> 2-Oxoglutarate [periplasm]

21. 2-oxoglutarate reversible transport via symport, periplasmatic
   2-Oxoglutarate [periplasm] + H+ [periplasm] <=> 2-Oxoglutarate [cytosol] + H+ [cytosol]

22. L-alanyl-L-aspartate diffusion extracellular to periplasm
   L-alanyl-L-aspartate [extracellular space] <=> L-alanyl-L-aspartate [periplasm]

23. L-alanyl-L-aspartate transport via ABC system, periplasmatic
   L-alanyl-L-aspartate [periplasm] + ATP [cytosol] + H2O [cytosol] => ADP [cytosol] + L-alanyl-L-aspartate [cytosol] + H+ [cytosol] + phosphate [cytosol]

24. L-alanyl-L-glutamine diffusion extracellular to periplasm
   L-alanyl-L-glutamine [extracellular space] <=> L-alanyl-L-glutamine [periplasm]

25. L-alanyl-L-glutamine transport via ABC system, periplasmatic
   L-alanyl-L-glutamine [periplasm] + ATP [cytosol] + H2O [cytosol] => ADP [cytosol] + L-alanyl-L-glutamine [cytosol] + H+ [cytosol] + phosphate [cytosol]

26. L-alanyl-L-glutamate diffusion extracellular to periplasm
   L-alanyl-L-glutamate [extracellular space] <=> L-alanyl-L-glutamate [periplasm]

27. L-alanyl-L-glutamate transport via ABC system, periplasmatic
   L-alanyl-L-glutamate [periplasm] + ATP [cytosol] + H2O [cytosol] => ADP [cytosol] + L-alanyl-L-glutamate [cytosol] + H+ [cytosol] + phosphate [cytosol]

28. L-alanylglycine diffusion extracellular to periplasm
   L-alanylglycine [extracellular space] <=> L-alanylglycine [periplasm]

29. L-alanylglycine transport via ABC system, periplasmatic
   L-alanylglycine [periplasm] + ATP [cytosol] + H2O [cytosol] => ADP [cytosol] + L-alanylglycine [cytosol] + H+ [cytosol] + phosphate [cytosol]

30. L-alanyl-L-histidine diffusion extracellular to periplasm
   L-alanyl-L-histidine [extracellular space] <=> L-alanyl-L-histidine [periplasm]

31. L-alanyl-L-histidine transport via ABC system, periplasmatic
   L-alanyl-L-histidine [periplasm] + ATP [cytosol] + H2O [cytosol] => ADP [cytosol] + L-alanyl-L-histidine [cytosol] + H+ [cytosol] + phosphate [cytosol]

32. L-alanyl-L-leucine diffusion extracellular to periplasm
   L-alanyl-L-leucine [extracellular space] <=> L-alanyl-L-leucine [periplasm]

33. L-alanyl-L-leucine transport via ABC system, periplasmatic
   L-alanyl-L-leucine [periplasm] + ATP [cytosol] + H2O [cytosol] => ADP [cytosol] + L-alanyl-L-leucine [cytosol] + H+ [cytosol] + phosphate [cytosol]

34. L-alanyl-L-threonine diffusion extracellular to periplasm
   L-alanyl-L-threonine [extracellular space] <=> L-alanyl-L-threonine [periplasm]

35. L-alanyl-L-threonine transport via ABC system, periplasmatic
   L-alanyl-L-threonine [periplasm] + ATP [cytosol] + H2O [cytosol] => ADP [cytosol] + L-alanyl-L-threonine [cytosol] + H+ [cytosol] + phosphate [cytosol]

36. D-alanine diffusion extracellular to periplasm
   D-alanine [extracellular space] <=> D-alanine [periplasm]

37. D-Alanine Transport via Proton Symport, periplasmatic
   D-alanine [periplasm] + H+ [periplasm] <=> D-alanine [cytosol] + H+ [cytosol]

38. L-alanine diffusion extracellular to periplasm
   L-alanine [extracellular space] <=> L-alanine [periplasm]

39. Transport of Alanine via Pat4, periplasmatic
   L-alanine [periplasm] <=> L-alanine [cytosol]

40. L-alanine transport in via proton symport, periplasmatic
   L-alanine [periplasm] + H+ [periplasm] => L-alanine [cytosol] + H+ [cytosol]

41. Alanine-Sodium Symporter, periplasmatic
   L-alanine [periplasm] + Sodium [periplasm] => L-alanine [cytosol] + Sodium [cytosol]

42. Allantoin diffusion extracellular to periplasm
   Allantoin [extracellular space] <=> Allantoin [periplasm]

43. Allatoin transport in via proton symport, periplasmatic
   Allantoin [periplasm] + H+ [periplasm] <=> Allantoin [cytosol] + H+ [cytosol]

44. 7-Amino Nitrozepam diffusion extracellular to periplasm
   7-Amino Nitrozepam [extracellular space] <=> 7-Amino Nitrozepam [periplasm]

45. 7-Amino Nitrozepam transport, reversible, hypothetical reaction, periplasmatic
   7-Amino Nitrozepam [periplasm] <=> 7-Amino Nitrozepam [cytosol]

46. Arbutin diffusion extracellular to periplasm
   Arbutin [extracellular space] <=> Arbutin [periplasm]

47. arbutin transport via PEP:Pyr PTS, periplasmatic
   Arbutin [periplasm] + Phosphoenolpyruvate [cytosol] => Arbutin 6-phosphate [cytosol] + Pyruvate [cytosol]

48. L-arginine diffusion extracellular to periplasm
   L-arginine [extracellular space] <=> L-arginine [periplasm]

49. L arginine transport in via proton symport, periplasmatic
   L-arginine [periplasm] + H+ [periplasm] => L-arginine [cytosol] + H+ [cytosol]

50. Y+Lat2 Utilized Transport, periplasmatic
   L-arginine [periplasm] + Ornithine [cytosol] <=> L-arginine [cytosol] + Ornithine [periplasm]

51. ornithine transport via ABC system, periplasmatic, EC 3.6.3.21
   ATP [cytosol] + H2O [cytosol] + Ornithine [periplasm] => ADP [cytosol] + H+ [cytosol] + Ornithine [cytosol] + phosphate [cytosol]

52. Ornithine diffusion extracellular to periplasm
   Ornithine [extracellular space] <=> Ornithine [periplasm]

53. L-aspartate diffusion extracellular to periplasm
   L-aspartate [extracellular space] <=> L-aspartate [periplasm]

54. L-aspartate transport via ABC system, periplasmatic, EC 3.6.3.21
   L-aspartate [periplasm] + ATP [cytosol] + H2O [cytosol] => ADP [cytosol] + L-aspartate [cytosol] + H+ [cytosol] + phosphate [cytosol]

55. L-aspartate reversible transport via proton symport, periplasmatic
   L-aspartate [periplasm] + H+ [periplasm] <=> L-aspartate [cytosol] + H+ [cytosol]

56. Aspartate transport via proton symport (2 H) irreversible, periplasmatic
   L-aspartate [periplasm] + 2 H+ [periplasm] => L-aspartate [cytosol] + 2 H+ [cytosol]

57. (R)-3-hydroxybutyrate diffusion extracellular to periplasm
   (R)-3-hydroxybutyrate [extracellular space] <=> (R)-3-hydroxybutyrate [periplasm]

58. Transport of (R)-3-hydroxybutanoate [extraorganism-cytosol](passive), periplasmatic
   (R)-3-hydroxybutyrate [periplasm] <=> (R)-3-hydroxybutyrate [cytosol]

59. butanesulfonate diffusion extracellular to periplasm
   butanesulfonate [extracellular space] <=> butanesulfonate [periplasm]

60. butanesulfonate transport via ABC system, periplasmatic
   ATP [cytosol] + butanesulfonate [periplasm] + H2O [cytosol] => ADP [cytosol] + butanesulfonate [cytosol] + H+ [cytosol] + phosphate [cytosol]

61. butyrate diffusion extracellular to periplasm
   Butyrate [extracellular space] <=> Butyrate [periplasm]

62. Butyrate Transport via Proton Symport, Reversible, periplasmatic
   Butyrate [periplasm] + H+ [periplasm] <=> Butyrate [cytosol] + H+ [cytosol]

63. calcium(2+) diffusion extracellular to periplasm, EC 3.6.3.8
   calcium(2+) [extracellular space] <=> calcium(2+) [periplasm]

64. Calcium transport via proton antiport, irreversible, periplasmatic
   calcium(2+) [periplasm] + H+ [cytosol] => calcium(2+) [cytosol] + H+ [periplasm]

65. Cob(I)alamin diffusion extracellular to periplasm
   Cob(I)alamin [extracellular space] <=> Cob(I)alamin [periplasm]

66. Cob(1)alamin transport via ABC system, periplasmatic, EC 3.6.3.33
   ATP [cytosol] + Cob(I)alamin [periplasm] + H2O [cytosol] => ADP [cytosol] + Cob(I)alamin [cytosol] + H+ [cytosol] + phosphate [cytosol]

67. Cob(II)alamin diffusion extracellular to periplasm
   Cob(II)alamin [extracellular space] <=> Cob(II)alamin [periplasm]

68. Cob(II)alamin transport via ABC system, periplasmatic
   ATP [cytosol] + Cob(II)alamin [periplasm] + H2O [cytosol] => ADP [cytosol] + Cob(II)alamin [cytosol] + H+ [cytosol] + phosphate [cytosol]

69. cadmium transport out via ABC system, periplasmatic
   ATP [cytosol] + Cadmium [cytosol] + H2O [cytosol] => ADP [cytosol] + Cadmium [periplasm] + H+ [cytosol] + phosphate [cytosol]

70. cadmium transport out via antiport, reversible, periplasmatic
   Cadmium [cytosol] + H+ [periplasm] + potassium [periplasm] <=> Cadmium [periplasm] + H+ [cytosol] + potassium [cytosol]

71. Cadmium diffusion extracellular to periplasm
   Cadmium [extracellular space] <=> Cadmium [periplasm]

72. potassium transport via uniport reversible (facilitated diffusion), periplasmatic
   potassium [periplasm] <=> potassium [cytosol]

73. potassium proton antiporter irreversible, periplasmatic
   H+ [periplasm] + potassium [cytosol] => H+ [cytosol] + potassium [periplasm]

74. potassium diffusion extracellular to periplasm
   potassium [extracellular space] <=> potassium [periplasm]

75. ZN2t4, periplasmatic
   H+ [periplasm] + potassium [periplasm] + Zinc [cytosol] <=> H+ [cytosol] + potassium [cytosol] + Zinc [periplasm]

76. Zinc diffusion extracellular to periplasm
   Zinc [extracellular space] <=> Zinc [periplasm]

77. zinc transport via ABC system, periplasmatic, EC 3.6.3.5
   ATP [cytosol] + H2O [cytosol] + Zinc [periplasm] => ADP [cytosol] + H+ [cytosol] + phosphate [cytosol] + Zinc [cytosol]

78. L-cysteinylglycine diffusion extracellular to periplasm
   L-cysteinylglycine [extracellular space] <=> L-cysteinylglycine [periplasm]

79. L-cysteinylglycine transport via ABC system, periplasmatic
   ATP [cytosol] + L-cysteinylglycine [periplasm] + H2O [cytosol] => ADP [cytosol] + L-cysteinylglycine [cytosol] + H+ [cytosol] + phosphate [cytosol]

80. Chloramphenicol diffusion extracellular to periplasm
   Chloramphenicol [extracellular space] <=> Chloramphenicol [periplasm]

81. Chloramphenicol transport, reversible, hypothetical reaction, periplasmatic
   Chloramphenicol [periplasm] <=> Chloramphenicol [cytosol]

82. Choline diffusion extracellular to periplasm
   Choline [extracellular space] <=> Choline [periplasm]

83. choline transport via proton symport, reversible, periplasmatic
   Choline [periplasm] + H+ [periplasm] <=> Choline [cytosol] + H+ [cytosol]

84. Citrate diffusion extracellular to periplasm
   Citrate [extracellular space] <=> Citrate [periplasm]

85. iron (III) dicitrate transport via ABC system, periplasmatic
   ATP [cytosol] + 2 Citrate [periplasm] + Fe3+ [periplasm] + H2O [cytosol] => ADP [cytosol] + 2 Citrate [cytosol] + Fe3+ [cytosol] + H+ [cytosol] + phosphate [cytosol]

86. Chloride diffusion extracellular to periplasm
   Chloride [extracellular space] <=> Chloride [periplasm]

87. Major Facilitator(MFS) TCDB:2.A.1.14.6, periplasmatic
   Chloride [periplasm] <=> Chloride [cytosol]

88. carbon dioxide diffusion extracellular to periplasm
   CO2 [extracellular space] <=> CO2 [periplasm]

89. CO2 Transporter via Diffusion, periplasmatic
   CO2 [periplasm] <=> CO2 [cytosol]

90. Co2+ diffusion extracellular to periplasm
   Co2+ [extracellular space] <=> Co2+ [periplasm]

91. cobalt transport in/out via permease (no H+), periplasmatic
   Co2+ [cytosol] <=> Co2+ [periplasm]

92. cytosine diffusion extracellular to periplasm
   cytosine [extracellular space] <=> cytosine [periplasm]

93. cytosine transport in via proton symport, periplasmatic
   cytosine [periplasm] + H+ [periplasm] => cytosine [cytosol] + H+ [cytosol]

94. Cu2+ diffusion extracellular to periplasm
   Cu2+ [extracellular space] <=> Cu2+ [periplasm]

95. Copper transport via ABC system, periplasmatic
   ATP [cytosol] + Cu2+ [periplasm] + H2O [cytosol] => ADP [cytosol] + Cu2+ [cytosol] + H+ [cytosol] + phosphate [cytosol]

96. Copper export via ATPase, periplasmatic
   ATP [cytosol] + Cu2+ [cytosol] + H2O [cytosol] => ADP [cytosol] + Cu2+ [periplasm] + H+ [cytosol] + phosphate [cytosol]

97. Cyanate diffusion extracellular to periplasm
   Cyanate [extracellular space] <=> Cyanate [periplasm]

98. Cyanate transport via proton symport, periplasmatic
   Cyanate [periplasm] + H+ [periplasm] => Cyanate [cytosol] + H+ [cytosol]

99. Clonazepam diffusion extracellular to periplasm
   Clonazepam [extracellular space] <=> Clonazepam [periplasm]

100. Clonazepam transport, reversible, hypothetical reaction, periplasmatic
   Clonazepam [periplasm] <=> Clonazepam [cytosol]

101. ethanesulfonate diffusion extracellular to periplasm
   ethanesulfonate [extracellular space] <=> ethanesulfonate [periplasm]

102. ethanesulfonate transport via ABC system, periplasmatic
   ATP [cytosol] + ethanesulfonate [periplasm] + H2O [cytosol] => ADP [cytosol] + ethanesulfonate [cytosol] + H+ [cytosol] + phosphate [cytosol]

103. ethanol diffusion extracellular to periplasm
   Ethanol [extracellular space] <=> Ethanol [periplasm]

104. ethanol reversible transport via proton symport, periplasmatic
   Ethanol [periplasm] + H+ [periplasm] <=> Ethanol [cytosol] + H+ [cytosol]

105. Fe2+ diffusion extracellular to periplasm
   Fe2+ [extracellular space] <=> Fe2+ [periplasm]

106. iron (II) transport via ABC system, periplasmatic
   ATP [cytosol] + Fe2+ [periplasm] + H2O [cytosol] => ADP [cytosol] + Fe2+ [cytosol] + H+ [cytosol] + phosphate [cytosol]

107. Fe3+ diffusion extracellular to periplasm
   Fe3+ [extracellular space] <=> Fe3+ [periplasm]

108. iron (III) transport via ABC system, periplasmatic, EC 3.6.3.30
   ATP [cytosol] + Fe3+ [periplasm] + H2O [cytosol] => ADP [cytosol] + Fe3+ [cytosol] + H+ [cytosol] + phosphate [cytosol]

109. Ferrichrome diffusion extracellular to periplasm
   Ferrichrome [extracellular space] <=> Ferrichrome [periplasm]

110. Ferrichrome transport via ABC module, periplasmatic, EC 3.6.3.34
   ATP [cytosol] + Ferrichrome [periplasm] + H2O [cytosol] => ADP [cytosol] + Ferrichrome [cytosol] + H+ [cytosol] + phosphate [cytosol]

111. D-Fructose diffusion extracellular to periplasm
   D-Fructose [extracellular space] <=> D-Fructose [periplasm]

112. D-fructose transport via PEP:Pyr PTS, periplasmatic
   D-Fructose [periplasm] + Phosphoenolpyruvate [cytosol] => D-Fructose 1-phosphate [cytosol] + Pyruvate [cytosol]

113. Fumarate diffusion extracellular to periplasm
   Fumarate [extracellular space] <=> Fumarate [periplasm]

114. Fumarate transport via proton symport (2 H), periplasmatic
   Fumarate [periplasm] + 2 H+ [periplasm] => Fumarate [cytosol] + 2 H+ [cytosol]

115. Fumarate transport via diffusion, periplasmatic
   Fumarate [cytosol] <=> Fumarate [periplasm]

116. D-Galactonate diffusion extracellular to periplasm
   D-Galactonate [extracellular space] <=> D-Galactonate [periplasm]

117. D-galactonate transport via proton symport, reversible, periplasmatic
   D-Galactonate [periplasm] + H+ [periplasm] <=> D-Galactonate [cytosol] + H+ [cytosol]

118. D-Galactarate diffusion extracellular to periplasm
   D-Galactarate [extracellular space] <=> D-Galactarate [periplasm]

119. galactarate transport in via proton symport, periplasmatic
   D-Galactarate [periplasm] + H+ [periplasm] <=> D-Galactarate [cytosol] + H+ [cytosol]

120. galactitol diffusion extracellular to periplasm
   galactitol [extracellular space] <=> galactitol [periplasm]

121. Galactitol transport via PEP:Pyr PTS, periplasmatic
   galactitol [periplasm] + Phosphoenolpyruvate [cytosol] => Galactitol 1-phosphate [cytosol] + Pyruvate [cytosol]

122. D-Glucosamine diffusion extracellular to periplasm
   D-Glucosamine [extracellular space] <=> D-Glucosamine [periplasm]

123. D-glucosamine transport via PEP:Pyr PTS, periplasmatic
   D-Glucosamine [periplasm] + Phosphoenolpyruvate [cytosol] => D-Glucosamine 6-phosphate [cytosol] + Pyruvate [cytosol]

124. glycolaldehyde diffusion extracellular to periplasm
   glycolaldehyde [extracellular space] <=> glycolaldehyde [periplasm]

125. Glycoaldehydye reversible transport, periplasmatic
   glycolaldehyde [periplasm] <=> glycolaldehyde [cytosol]

126. D-gluconate diffusion extracellular to periplasm
   D-gluconate [extracellular space] <=> D-gluconate [periplasm]

127. D-glucarate(2-) diffusion extracellular to periplasm
   D-glucarate(2-) [extracellular space] <=> D-glucarate(2-) [periplasm]

128. glucarate transport in via proton symport, periplasmatic
   D-glucarate(2-) [periplasm] + H+ [periplasm] <=> D-glucarate(2-) [cytosol] + H+ [cytosol]

129. D-glucose diffusion extracellular to periplasm
   D-glucose [extracellular space] <=> D-glucose [periplasm]

130. D-glucose transport via PEP:Pyr PTS, periplasmatic
   D-glucose [periplasm] + Phosphoenolpyruvate [cytosol] => D-Glucose 6-phosphate [cytosol] + Pyruvate [cytosol]

131. L-glutamate diffusion extracellular to periplasm
   L-glutamate [extracellular space] <=> L-glutamate [periplasm]

132. L-glutamate transport via ABC system, periplasmatic, EC 3.6.3.21
   ATP [cytosol] + L-glutamate [periplasm] + H2O [cytosol] => ADP [cytosol] + L-glutamate [cytosol] + H+ [cytosol] + phosphate [cytosol]

133. L-glutamate transport via proton symport, reversible, periplasmatic
   L-glutamate [periplasm] + H+ [periplasm] <=> L-glutamate [cytosol] + H+ [cytosol]

134. Na+/glutamate symport (reversible), periplasmatic
   L-glutamate [periplasm] + Sodium [periplasm] <=> L-glutamate [cytosol] + Sodium [cytosol]

135. Glycyl-L-asparagine diffusion extracellular to periplasm
   Glycyl-L-asparagine [extracellular space] <=> Glycyl-L-asparagine [periplasm]

136. Glycyl-L-asparagine transport via ABC system, periplasmatic
   ATP [cytosol] + Glycyl-L-asparagine [periplasm] + H2O [cytosol] => ADP [cytosol] + Glycyl-L-asparagine [cytosol] + H+ [cytosol] + phosphate [cytosol]

137. Glycyl-L-aspartate diffusion extracellular to periplasm
   Glycyl-L-aspartate [extracellular space] <=> Glycyl-L-aspartate [periplasm]

138. Glycyl-L-aspartate transport via ABC system, periplasmatic
   ATP [cytosol] + Glycyl-L-aspartate [periplasm] + H2O [cytosol] => ADP [cytosol] + Glycyl-L-aspartate [cytosol] + H+ [cytosol] + phosphate [cytosol]

139. glycine betaine diffusion extracellular to periplasm
   glycine betaine [extracellular space] <=> glycine betaine [periplasm]

140. Glycine betaine transport via ABC system, periplasmatic
   ATP [cytosol] + glycine betaine [periplasm] + H2O [cytosol] => ADP [cytosol] + glycine betaine [cytosol] + H+ [cytosol] + phosphate [cytosol]

141. Glycine betaine transport via proton symport, reversible, periplasmatic
   glycine betaine [periplasm] + H+ [periplasm] <=> glycine betaine [cytosol] + H+ [cytosol]

142. Gly-Cys diffusion extracellular to periplasm
   Gly-Cys [extracellular space] <=> Gly-Cys [periplasm]

143. Gly-Cys ABC transporter, periplasmatic
   ATP [cytosol] + Gly-Cys [periplasm] + H2O [cytosol] => ADP [cytosol] + Gly-Cys [cytosol] + H+ [cytosol] + phosphate [cytosol]

144. Glycyl-L-glutamine diffusion extracellular to periplasm
   Glycyl-L-glutamine [extracellular space] <=> Glycyl-L-glutamine [periplasm]

145. Glycyl-L-glutamine transport via ABC system, periplasmatic
   ATP [cytosol] + Glycyl-L-glutamine [periplasm] + H2O [cytosol] => ADP [cytosol] + Glycyl-L-glutamine [cytosol] + H+ [cytosol] + phosphate [cytosol]

146. Glycyl-L-glutamate diffusion extracellular to periplasm
   Glycyl-L-glutamate [extracellular space] <=> Glycyl-L-glutamate [periplasm]

147. Glycyl-L-glutamate transport via ABC system, periplasmatic
   ATP [cytosol] + Glycyl-L-glutamate [periplasm] + H2O [cytosol] => ADP [cytosol] + Glycyl-L-glutamate [cytosol] + H+ [cytosol] + phosphate [cytosol]

148. Glycylleucine diffusion extracellular to periplasm
   Glycylleucine [extracellular space] <=> Glycylleucine [periplasm]

149. Transport of Glycylleucine by the Apical Pept1 Amino Acid Transporters, periplasmatic
   Glycylleucine [periplasm] + H+ [periplasm] => Glycylleucine [cytosol] + H+ [cytosol]

150. Glycyl-L-methionine diffusion extracellular to periplasm
   Glycyl-L-methionine [extracellular space] <=> Glycyl-L-methionine [periplasm]

151. Glycyl-L-methionine transport via ABC system, periplasmatic
   ATP [cytosol] + Glycyl-L-methionine [periplasm] + H2O [cytosol] => ADP [cytosol] + Glycyl-L-methionine [cytosol] + H+ [cytosol] + phosphate [cytosol]

152. Glycylphenylalanine diffusion extracellular to periplasm
   Glycylphenylalanine [extracellular space] <=> Glycylphenylalanine [periplasm]